Organism: Bos taurus
Category: Metabolite Pathway / Metabolic
Propagated by homology from SMP0016561

Summary:
A triglyceride (TG, triacylglycerol, TAG, or triacylglyceride) is an ester derived from glycerol and three fatty acids. Triglycerides are the main constituents of body fat in humans and other animals, as well as vegetable fat. They are also present in the blood to enable the bidirectional transference of adipose fat and blood glucose from the liver, and are a major component of human skin oils. (Wikipedia) De novo biosynthesis of triglycerides is also known as the phosphatidic acid pathway, and it is mainly associated with the liver and adipose tissue. All membrane-localized enzymes are coloured dark green in the image. First, dihydroxyacetone phosphate (or glycerone phosphate) from glycolysis is used by the cytosolic enzyme glycerol-3-phosphate dehydrogenase [NAD(+)] to synthesize sn-glycerol 3-phosphate. Second, the mitochondrial outer membrane enzyme glycerol-3-phosphate acyltransferase esterifies an acyl-group to the sn-1 position of sn-glycerol 3-phosphate to form 1-acyl-sn-glycerol 3-phosphate (lysophosphatidic acid or LPA). The next three steps are localized to the endoplasmic reticulum membrane. The enzyme 1-acyl-sn-glycerol-3-phosphate acyltransferase converts LPA into phosphatidic acid (1,2-diacyl-sn-glycerol 3-phosphate) by esterifying an acyl-group to the sn-2 position of the glycerol backbone. Next, magnesium-dependent phosphatidate phosphatase catalyzes the conversion of phosphatidic acid into diacylglycerol. Last, the enzyme diacylglycerol O-acyltransferase synthesizes triacylglycerol from diacylglycerol and a fatty acyl-CoA.

Proteins:
Glycerol-3-phosphate dehydrogenase [NAD(+)], cytoplasmic (GPD1, Q5EA88)

Metabolites:
Coenzyme A; DG(14:0/22:1(13Z)/0:0); Dihydroxyacetone phosphate; Erucoyl-CoA; Glycerol 3-phosphate; Hydrogen Ion; LysoPA(14:0/0:0); NAD; NADH; PA(14:0/22:1(13Z)); Phosphate; Tetradecanoyl-CoA ; TG(14:0/22:1(13Z)/18:3(6Z,9Z,12Z)); Water; γ-Linolenoyl-CoA

Reactions among these elements:
1. Dihydroxyacetone phosphate + NADH => Glycerol 3-phosphate + NAD; catalysed by Glycerol-3-phosphate dehydrogenase [NAD(+)], cytoplasmic (GPD1)
2. Tetradecanoyl-CoA  + Glycerol 3-phosphate => Coenzyme A + LysoPA(14:0/0:0); catalysed by Glycerol-3-phosphate acyltransferase (GNPAT), glycerol-3-phosphate acyltransferase
3. LysoPA(14:0/0:0) + Erucoyl-CoA => Coenzyme A + PA(14:0/22:1(13Z)); catalysed by 1-Acyl-sn-glycerol-3-phosphate acyltransferase (AGPAT1)
4. PA(14:0/22:1(13Z)) + Water => DG(14:0/22:1(13Z)/0:0) + Phosphate; catalysed by Phosphatidate phosphatase
5. DG(14:0/22:1(13Z)/0:0) + γ-Linolenoyl-CoA => TG(14:0/22:1(13Z)/18:3(6Z,9Z,12Z)) + Coenzyme A; catalysed by Diacylglycerol O-acyltransferase

References:
PMID 16305752, PMID 16276094, PMID 11860120, PMID 19393038, PMID 11827942, PMID 12077321

Pathway: De Novo Triacylglycerol Biosynthesis TG(14:0/22:1(13Z)/18:3(6Z,9Z,12Z)) (SMP0151190)